Aromatic Compound degradation in an organism or community that the file does not name
Subsystem of SRR9206312.asm1 (Gibbons-Lab/2021_microbiome_course_data), a genome-scale metabolic model of an organism or community that the file does not name. It holds 7 reactions and 4 genes.
The model file names no subsystems; reactions are grouped by the subsystem or pathway that their identifiers have in BiGG, VMH, KEGG or MetaCyc, so a group may be only a fragment of its pathway.

1. Benzoate CoA ligase, EC 6.2.1.25
   ATP + Benzoate + Coenzyme A + 4 H+ => AMP + Benzoyl-CoA + Diphosphate  (cytosol)
   Genes: k141_136_9

2. Benzoylsuccinyl-CoA thiolase
   Coenzyme A + 4 H+ + O-Succinylbenzoyl-CoA <=> Benzoyl-CoA + Succinyl-CoA  (cytosol)

3. Succinyl:benzoate CoA transferase
   Benzoate + 4 H+ + Succinyl-CoA <=> Benzoyl-CoA + Succinate  (cytosol)
   Genes: k141_62_79

4. Succinyl:4-hydroxybenzoate CoA transferase
   4-Hydroxybenzoate + Succinyl-CoA <=> 4 hydroxybenoyl CoA + Succinate  (cytosol)
   Genes: k141_62_79

5. 4-hydroxybenzoate--coenzyme A ligase, EC 6.2.1.27
   4-Hydroxybenzoate + ATP + Coenzyme A => 4 hydroxybenoyl CoA + AMP + Diphosphate  (cytosol)
   Genes: k141_136_9

6. Benzylsuccinate synthase, EC 4.1.99.11
   Fumarate + Toluene <=> Benzylsuccinate  (cytosol)
   Genes: k141_61_18

7. 2-[hydroxy(phenyl)methyl]-succinyl-CoA dehydrogenase
   (Hydroxymethylphenyl)succinyl-CoA + Nicotinamide adenine dinucleotide <=> H+ + Nicotinamide adenine dinucleotide - reduced + O-Succinylbenzoyl-CoA  (cytosol)
   Genes: k141_70_25

Genes: k141_136_9, k141_61_18, k141_70_25, k141_62_79